One subsystem of 2702.337 (emmamglass/Gardnerella_Pangenome), a genome-scale metabolic model of Gardnerella vaginalis: 10 reactions and 12 genes.
The model file names no subsystems; reactions are grouped by the subsystem or pathway that their identifiers have in BiGG, VMH, KEGG or MetaCyc, so a group may be only a fragment of its pathway.
Identifiers like gvg:HMPREF0421_20588 are KEGG genes, often of other species, which seem to stand in for this genome's matching genes.

- ATP + L-Aspartate + Citrulline => PPi + AMP + 2 H+ + L-Argininosuccinate in the cytosol. ARGSS (EC 6.3.4.5), encoded by gvg:HMPREF0421_20588.
- L-Argininosuccinate <=> L-Arginine + Fumarate in the cytosol. 2-(Nomega-L-arginino)succinate arginine-lyase (fumarate-forming) (EC 4.3.2.1), encoded by gvg:HMPREF0421_20589.
- NADP + 2 L-Glutamate <=> NADPH + 2-Oxoglutarate + L-Glutamine + H+ in the cytosol. GOGAT (EC 1.4.1.13), encoded by tle:Tlet_0421.
- H2O + NADP + L-Glutamate <=> NADPH + NH3 + 2-Oxoglutarate + H+ in the cytosol. Glutamate Dehydrogenase 2 (EC 1.4.1.3, 1.4.1.4), encoded by tle:Tlet_0421.
- 2-Oxoglutarate + L-Aspartate <=> Oxaloacetate + L-Glutamate in the cytosol. 2-oxoglutarate-glutamate aminotransferase (EC 2.6.1.1), encoded by gvg:HMPREF0421_20325.
- ATP + NH3 + L-Glutamate => ADP + Phosphate + L-Glutamine + H+ in the cytosol. Glutamate-Ammonia Ligase (EC 6.3.1.2), encoded by gva:HMPREF0424_1112 or gvg:HMPREF0421_20432.
- H2O + L-Glutamine => NH3 + L-Glutamate in the cytosol. GLUN (EC 3.5.1.2, 3.5.1.38, 6.3.5.4), encoded by haxi:HAALTHF_04080n or gvg:HMPREF0421_20758 or gvg:HMPREF0421_20757.
- 2-Oxoglutarate + L-Alanine <=> Pyruvate + L-Glutamate in the cytosol. ALT (EC 2.6.1.2), encoded by gvg:HMPREF0421_20798 or gvh:HMPREF9231_0108.
- L-Glutamine + D-fructose-6-phosphate <=> L-Glutamate + D-Glucosamine phosphate in the cytosol. Glucosamine--Fructose-6-Phosphate Aminotransferase (Isomerizing) (EC 2.6.1.16), encoded by gvh:HMPREF9231_0647.
- H2O + ATP + L-Aspartate + L-Glutamine => PPi + AMP + L-Glutamate + 2 H+ + L-Asparagine in the cytosol. L-aspartate:L-glutamine amido-ligase (AMP-forming) (EC 6.3.5.4), no gene assigned.

Genes: tle:Tlet_0421, gva:HMPREF0424_1112, gvg:HMPREF0421_20432, gvg:HMPREF0421_20325, haxi:HAALTHF_04080n, gvg:HMPREF0421_20758, gvg:HMPREF0421_20757, gvg:HMPREF0421_20589, gvg:HMPREF0421_20588, gvg:HMPREF0421_20798, gvh:HMPREF9231_0108, gvh:HMPREF9231_0647

Subsystem: Alanine, aspartate and glutamate metabolism